One subsystem of AGORA2 Ureaplasma parvum serovar 1 str ATCC 27813, a genome-scale metabolic model of Ureaplasma parvum serovar 1 str ATCC 27813, version 2.01: 3 reactions and 4 genes.

- Glycerol 3-phosphate + fa6coa,Iso-C16:0 CoA Isohexadecanoyl-CoA <-> 1-hexadecanoyl-sn-glycerol 3-phosphate + CoA in the cytosol. Hexadecanoyl(palmitoyl)-glycerol-3-phosphate O-acyltransferase, encoded by (g.1887.peg.260 or g.1887.peg.309 or g.1887.peg.290) and g.1887.peg.99.
- Glycerol 3-phosphate + Stearoyl-CoA (n-C18:0CoA) -> 1-octadecanoyl-sn-glycerol 3-phosphate + CoA in the cytosol. Stearoyl-glycerol-3-phosphate O-acyltransferase, encoded by (g.1887.peg.290 or g.1887.peg.260 or g.1887.peg.309) and g.1887.peg.99.
- Glycerol 3-phosphate + Tetradecanoyl-CoA (n-C14:0CoA) <-> 1-tetradecanoyl-sn-glycerol 3-phosphate + CoA in the cytosol. Tetradecanoyl-CoA(myristoyl)-glycerol-3-phosphate O-acyltransferase, encoded by g.1887.peg.99 and (g.1887.peg.290 or g.1887.peg.309 or g.1887.peg.260).

Subsystem: Cell wall biosynthesis